Bifidobacterium longum longum CCUG 52486 (cgj-tang/MAMBO_MCMC_run): Exchange/demand reaction
Organism: Bifidobacterium longum
8 reactions and 105 genes.
The model file names no subsystems; reactions are grouped by the subsystem or pathway that their identifiers have in BiGG, VMH, KEGG or MetaCyc, so a group may be only a fragment of its pathway.

1. DM atp(c) (DM_atp_c_)
   ATP + H2O → ADP + H+ + phosphate  (cytosol)

2. DNA replication (dreplication)
   → DNA replication  (cytosol)
   Genes: (0000000.0.peg.1070 and 0000000.0.peg.1284 and 0000000.0.peg.136 and 0000000.0.peg.1391 and 0000000.0.peg.1411 and 0000000.0.peg.1412 and 0000000.0.peg.1467 and 0000000.0.peg.1472 and 0000000.0.peg.1493 and 0000000.0.peg.1926 and 0000000.0.peg.2003 and 0000000.0.peg.2082 and 0000000.0.peg.476 and 0000000.0.peg.478 and 0000000.0.peg.492 and 0000000.0.peg.621 and 0000000.0.peg.622 and 0000000.0.peg.625 and 0000000.0.peg.626) or (0000000.0.peg.1070 and 0000000.0.peg.136 and 0000000.0.peg.1391 and 0000000.0.peg.1411 and 0000000.0.peg.1412 and 0000000.0.peg.1467 and 0000000.0.peg.1472 and 0000000.0.peg.1493 and 0000000.0.peg.1926 and 0000000.0.peg.2003 and 0000000.0.peg.2082 and 0000000.0.peg.420 and 0000000.0.peg.476 and 0000000.0.peg.478 and 0000000.0.peg.492 and 0000000.0.peg.621 and 0000000.0.peg.622 and 0000000.0.peg.625 and 0000000.0.peg.626) or (0000000.0.peg.1070 and 0000000.0.peg.136 and 0000000.0.peg.1391 and 0000000.0.peg.1411 and 0000000.0.peg.1412 and 0000000.0.peg.1467 and 0000000.0.peg.1472 and 0000000.0.peg.1493 and 0000000.0.peg.1926 and 0000000.0.peg.2003 and 0000000.0.peg.2082 and 0000000.0.peg.476 and 0000000.0.peg.478 and 0000000.0.peg.492 and 0000000.0.peg.621 and 0000000.0.peg.622 and 0000000.0.peg.625 and 0000000.0.peg.626 and 0000000.0.peg.733) or (0000000.0.peg.1070 and 0000000.0.peg.136 and 0000000.0.peg.1391 and 0000000.0.peg.1411 and 0000000.0.peg.1412 and 0000000.0.peg.1467 and 0000000.0.peg.1472 and 0000000.0.peg.1493 and 0000000.0.peg.1926 and 0000000.0.peg.2003 and 0000000.0.peg.2082 and 0000000.0.peg.476 and 0000000.0.peg.478 and 0000000.0.peg.492 and 0000000.0.peg.621 and 0000000.0.peg.622 and 0000000.0.peg.625 and 0000000.0.peg.626 and 0000000.0.peg.912)

3. Protein biosynthesis (pbiosynthesis)
   → Protein biosynthesis  (cytosol)
   Genes: 0000000.0.peg.1074 and 0000000.0.peg.1080 and 0000000.0.peg.1114 and 0000000.0.peg.1171 and 0000000.0.peg.1189 and 0000000.0.peg.1216 and 0000000.0.peg.1264 and 0000000.0.peg.1283 and 0000000.0.peg.1332 and 0000000.0.peg.1406 and 0000000.0.peg.1407 and 0000000.0.peg.1488 and 0000000.0.peg.1553 and 0000000.0.peg.1642 and 0000000.0.peg.1716 and 0000000.0.peg.1770 and 0000000.0.peg.1774 and 0000000.0.peg.1775 and 0000000.0.peg.1786 and 0000000.0.peg.1799 and 0000000.0.peg.1800 and 0000000.0.peg.1805 and 0000000.0.peg.1806 and 0000000.0.peg.1807 and 0000000.0.peg.1808 and 0000000.0.peg.1809 and 0000000.0.peg.1810 and 0000000.0.peg.1811 and 0000000.0.peg.1812 and 0000000.0.peg.1813 and 0000000.0.peg.1814 and 0000000.0.peg.1815 and 0000000.0.peg.1816 and 0000000.0.peg.1817 and 0000000.0.peg.1818 and 0000000.0.peg.1819 and 0000000.0.peg.1820 and 0000000.0.peg.1821 and 0000000.0.peg.1822 and 0000000.0.peg.1823 and 0000000.0.peg.1824 and 0000000.0.peg.1825 and 0000000.0.peg.1829 and 0000000.0.peg.1830 and 0000000.0.peg.1831 and 0000000.0.peg.1833 and 0000000.0.peg.1838 and 0000000.0.peg.1845 and 0000000.0.peg.1846 and 0000000.0.peg.1857 and 0000000.0.peg.1924 and 0000000.0.peg.1966 and 0000000.0.peg.1967 and 0000000.0.peg.270 and 0000000.0.peg.288 and 0000000.0.peg.297 and 0000000.0.peg.301 and 0000000.0.peg.327 and 0000000.0.peg.33 and 0000000.0.peg.395 and 0000000.0.peg.406 and 0000000.0.peg.407 and 0000000.0.peg.408 and 0000000.0.peg.418 and 0000000.0.peg.419 and 0000000.0.peg.421 and 0000000.0.peg.464 and 0000000.0.peg.50 and 0000000.0.peg.51 and 0000000.0.peg.591 and 0000000.0.peg.627 and 0000000.0.peg.83 and 0000000.0.peg.84

4. RNA transcription (rtranscription)
   → RNA transcription  (cytosol)
   Genes: 0000000.0.peg.1150 and 0000000.0.peg.1466 and 0000000.0.peg.1832 and 0000000.0.peg.198 and 0000000.0.peg.199 and 0000000.0.peg.202 and 0000000.0.peg.289 and 0000000.0.peg.324 and 0000000.0.peg.628 and 0000000.0.peg.648

Boundary reactions, cytosol, leaves the system: 4-Hydroxy-benzyl alcohol.

Boundary reactions, cytosol, both ways: 4,5-dihydroxy-2,3-pentanedione.

Boundary reactions, extracellular, leaves the system: Arabinotriose; Lead.

Genes: 0000000.0.peg.1070, 0000000.0.peg.1284, 0000000.0.peg.136, 0000000.0.peg.1391, 0000000.0.peg.1411, 0000000.0.peg.1412, 0000000.0.peg.1467, 0000000.0.peg.1472, 0000000.0.peg.1493, 0000000.0.peg.1926, 0000000.0.peg.2003, 0000000.0.peg.2082, 0000000.0.peg.476, 0000000.0.peg.478, 0000000.0.peg.492, 0000000.0.peg.621, 0000000.0.peg.622, 0000000.0.peg.625, 0000000.0.peg.626, 0000000.0.peg.420, 0000000.0.peg.733, 0000000.0.peg.912, 0000000.0.peg.1074, 0000000.0.peg.1080, 0000000.0.peg.1114, 0000000.0.peg.1171, 0000000.0.peg.1189, 0000000.0.peg.1216, 0000000.0.peg.1264, 0000000.0.peg.1283, 0000000.0.peg.1332, 0000000.0.peg.1406, 0000000.0.peg.1407, 0000000.0.peg.1488, 0000000.0.peg.1553, 0000000.0.peg.1642, 0000000.0.peg.1716, 0000000.0.peg.1770, 0000000.0.peg.1774, 0000000.0.peg.1775, 0000000.0.peg.1786, 0000000.0.peg.1799, 0000000.0.peg.1800, 0000000.0.peg.1805, 0000000.0.peg.1806, 0000000.0.peg.1807, 0000000.0.peg.1808, 0000000.0.peg.1809, 0000000.0.peg.1810, 0000000.0.peg.1811, 0000000.0.peg.1812, 0000000.0.peg.1813, 0000000.0.peg.1814, 0000000.0.peg.1815, 0000000.0.peg.1816, 0000000.0.peg.1817, 0000000.0.peg.1818, 0000000.0.peg.1819, 0000000.0.peg.1820, 0000000.0.peg.1821, 0000000.0.peg.1822, 0000000.0.peg.1823, 0000000.0.peg.1824, 0000000.0.peg.1825, 0000000.0.peg.1829, 0000000.0.peg.1830, 0000000.0.peg.1831, 0000000.0.peg.1833, 0000000.0.peg.1838, 0000000.0.peg.1845, 0000000.0.peg.1846, 0000000.0.peg.1857, 0000000.0.peg.1924, 0000000.0.peg.1966, 0000000.0.peg.1967, 0000000.0.peg.270, 0000000.0.peg.288, 0000000.0.peg.297, 0000000.0.peg.301, 0000000.0.peg.327, 0000000.0.peg.33, 0000000.0.peg.395, 0000000.0.peg.406, 0000000.0.peg.407, 0000000.0.peg.408, 0000000.0.peg.418, 0000000.0.peg.419, 0000000.0.peg.421, 0000000.0.peg.464, 0000000.0.peg.50, 0000000.0.peg.51, 0000000.0.peg.591, 0000000.0.peg.627, 0000000.0.peg.83, 0000000.0.peg.84, 0000000.0.peg.1150, 0000000.0.peg.1466, 0000000.0.peg.1832, 0000000.0.peg.198, 0000000.0.peg.199, 0000000.0.peg.202, 0000000.0.peg.289, 0000000.0.peg.324, 0000000.0.peg.628, 0000000.0.peg.648